Propanoate metabolism in Neisseria weaveri
Subsystem of 28091.9 (emmamglass/Bacterial_Pathogens_GENRE_Database), a genome-scale metabolic model of Neisseria weaveri. It holds 6 reactions and 8 genes.
The model file names no subsystems; reactions are grouped by the subsystem or pathway that their identifiers have in BiGG, VMH, KEGG or MetaCyc, so a group may be only a fragment of its pathway.
Gene identifiers with a prefix, such as achr:C2U31_11105, appear to be sequence matches in KEGG and can belong to other species.

- Propionate + ATP <-> Propionyl phosphate + ADP in the cytosol. ATP:propanoate phosphotransferase (EC 2.7.2.1, 2.7.2.15), encoded by achr:C2U31_11105 or nwe:SAMEA3174300_0730 or nwe:SAMEA3174300_1351.
- Propionyl-CoA + Phosphate <-> CoA + Propionyl phosphate in the cytosol. PTAALT-RXN (EC 2.3.1.-, 2.3.1.222, 2.3.1.8), encoded by nwe:SAMEA3174300_1132.
- Propionate + ATP + CoA <-> ADP + Phosphate + Propionyl-CoA in the cytosol. Propanoate:CoA ligase (ADP-forming) (EC 6.2.1.13), encoded by hhg:XM38_017340.
- H2O + Oxaloacetate + Propionyl-CoA -> 2-Methylcitrate + CoA + H+ in the cytosol. Propanoyl-Coa:Oxaloacetate C-Propanoyltransferase (EC 2.3.3.5, 4.1.3.31), encoded by nwe:SAMEA3174300_1283.
- cis-2-Methylaconitate + H2O <-> Methylisocitrate in the cytosol. 2-Methylisocitrate Dehydratase (EC 4.2.1.99), encoded by nwe:SAMEA3174300_1480.
- Methylisocitrate <-> Pyruvate + Succinate in the cytosol. (2S,3R)-3-Hydroxybutane-1,2,3-tricarboxylate pyruvate-lyase (EC 4.1.3.30), encoded by nwe:SAMEA3174300_1282.

Genes: achr:C2U31_11105, nwe:SAMEA3174300_0730, nwe:SAMEA3174300_1351, nwe:SAMEA3174300_1132, hhg:XM38_017340, nwe:SAMEA3174300_1480, nwe:SAMEA3174300_1283, nwe:SAMEA3174300_1282